Folate biosynthesis in Acidithiobacillus caldus
Subsystem of Acidithiobacillus_caldus_ac_classic_2_SEED_model (wupeng1998/Acidithiobacillus-Ameehan), a genome-scale metabolic model of Acidithiobacillus caldus. It holds 16 reactions and 11 genes.
The model file names no subsystems; reactions are grouped by the subsystem or pathway that their identifiers have in BiGG, VMH, KEGG or MetaCyc, so a group may be only a fragment of its pathway.

reaction | equation | compartment | EC | gene rule | PMID
rxn01313_c0: 5 6 7 8 tetrahydrobiopterin NAD plus oxidoreductase | NADH + H+ + Dihydrobiopterin ⇌ NAD + Tetrahydrobiopterin | cytosol_0 | 1.5.1.34, 1.6.99.7 | fig|6666666.949559.peg.801 | -
rxn01314_c0: 5 6 7 8 tetrahydrobiopterin NADP plus oxidoreductase | NADPH + H+ + Dihydrobiopterin ⇌ NADP + Tetrahydrobiopterin | cytosol_0 | 1.5.1.34 | fig|6666666.949559.peg.801 | -
rxn01257_c0: chorismate:L-glutamine aminotransferase | L-Glutamine + Chorismate ⇌ L-Glutamate + ADC | cytosol_0 | 2.6.1.85 | fig|6666666.949559.peg.1084 or fig|6666666.949559.peg.1084 or fig|6666666.949559.peg.2272 | -
rxn01603_c0: 7,8-dihydropteroate:L-glutamate ligase (ADP-forming) | ATP + L-Glutamate + Dihydropteroate → ADP + Phosphate + H+ + Dihydrofolate | cytosol_0 | 6.3.2.12, 6.3.2.17 | fig|6666666.949559.peg.2005 and fig|6666666.949559.peg.2005 | -
rxn00689_c0: Tetrahydrofolate:L-glutamate gamma-ligase (ADP-forming) | ATP + L-Glutamate + Tetrahydrofolate → ADP + Phosphate + H+ + THF-L-glutamate | cytosol_0 | 6.3.2.17 | fig|6666666.949559.peg.2005 and fig|6666666.949559.peg.2005 | -
rxn03841_c0: 4-amino-4-deoxychorismate pyruvate-lyase | ADC → Pyruvate + H+ + ABEE | cytosol_0 | 4.1.3.38 | fig|6666666.949559.peg.178 | -
rxn02201_c0: 2 amino 4 hydroxy 6 hydroxymethyl 7 8 dihydropteridine diphosphate 4 aminobenzoate 2 amino 4 hydroxydihydropteridine 6 methenyltransferase | ABEE + 2-Amino-4-hydroxy-6-hydroxymethyl-7-8-dihydropteridinediphosphate → PPi + H+ + Dihydropteroate | cytosol_0 | 2.5.1.15 | fig|6666666.949559.peg.464 | -
rxn02200_c0: 2 amino 4 hydroxy 6 hydroxymethyl 7 8 dihydropteridine 4 aminobenzoate 2 amino 4 hydroxydihydropteridine 6 methenyltransferase | ABEE + 6-hydroxymethyl dihydropterin ⇌ H2O + Dihydropteroate | cytosol_0 | 2.5.1.15 | fig|6666666.949559.peg.464 | -
rxn00302_c0: GTP 8 9 hydrolase | H2O + GTP → Formamidopyrimidine nucleoside triphosphate | cytosol_0 | 3.5.4.16 | fig|6666666.949559.peg.2314 | -
rxn03419_c0: formamidopyrimidine nucleoside triphosphate amidohydrolase | H2O + Formamidopyrimidine nucleoside triphosphate ⇌ Formate + H+ + 2,5-Diaminopyrimidine nucleoside triphosphate | cytosol_0 | 3.5.4.16 | fig|6666666.949559.peg.2314 | -
rxn03421_c0: 2 5 Diaminopyrimidine nucleoside triphosphate mutase | 2,5-Diaminopyrimidine nucleoside triphosphate ⇌ 2,5-Diamino-6-(5'-triphosphoryl-3',4'-trihydroxy-2'-oxopentyl)- amino-4-oxopyrimidine | cytosol_0 | 3.5.4.16 | fig|6666666.949559.peg.2314 | -
rxn03174_c0: 2 Amino 4 hydroxy 6 erythro 1 2 3 trihydroxypropyl dihydropteridine triphosphate hydrolase | 2,5-Diamino-6-(5'-triphosphoryl-3',4'-trihydroxy-2'-oxopentyl)- amino-4-oxopyrimidine → H2O + 7,8-Dihydroneopterin 3'-triphosphate | cytosol_0 | 3.5.4.16 | fig|6666666.949559.peg.2314 | -
rxn03173_c0: Dihydroneopterin triphosphate pyrophosphatase | H2O + 7,8-Dihydroneopterin 3'-triphosphate → PPi + 2 H+ + Dihydroneopterin phosphate | cytosol_0 | 3.6.1.-, 3.6.1.67 | fig|6666666.949559.peg.680 | -
rxn03167_c0: 2 Amino 4 hydroxy 6 erythro 1 2 3 trihydroxypropyl dihydropteridine triphosphate phosphohydrolase alkaline optimum | 3 H2O + 7,8-Dihydroneopterin 3'-triphosphate → 3 Phosphate + 3 H+ + Dihydroneopterin | cytosol_0 | 3.1.3.1 | fig|6666666.949559.peg.1699 | -
rxn02504_c0: 2 amino 4 hydroxy 6 D erythro 1 2 3 trihydroxypropyl 7 8 dihydropteridine glycolaldehyde lyase | Dihydroneopterin ⇌ Glycolaldehyde + 6-hydroxymethyl dihydropterin | cytosol_0 | 4.1.2.25 | fig|6666666.949559.peg.729 | -
rxn02503_c0: ATP 2 amino 4 hydroxy 6 hydroxymethyl 7 8 dihydropteridine 6 pyrophosphotransferase | ATP + 6-hydroxymethyl dihydropterin ⇌ AMP + H+ + 2-Amino-4-hydroxy-6-hydroxymethyl-7-8-dihydropteridinediphosphate | cytosol_0 | 2.7.6.3 | fig|6666666.949559.peg.103 | -